One subsystem of AGORA2 Romboutsia nov ERR1022465, a genome-scale metabolic model of Romboutsia nov ERR1022465, version 2.01: 10 reactions and 7 genes.

1. Cytosine Deaminase, EC 3.5.4.1
   cytosine + H2O + H+ => Ammonium + uracil  (cytosol)
   Genes: ERR1022465.contigs.RAST.CDS.2381

2. Pyrimidine-Nucleoside Phosphorylase (Uracil), EC 2.4.2.2, 2.4.2.3
   phosphate + Uridine <=> alpha-D-Ribose 1-phosphate + uracil  (cytosol)
   Genes: ERR1022465.contigs.RAST.CDS.1002

3. pyrimidine nucleoside phosphorylase cytosine, EC 2.4.2.2
   cytosine + alpha-D-Ribose 1-phosphate <=> Cytidine + phosphate  (cytosol)
   Genes: ERR1022465.contigs.RAST.CDS.1002

4. Cytidine Deaminase, EC 3.5.4.5
   Cytidine + H2O + H+ => Ammonium + Uridine  (cytosol)
   Genes: ERR1022465.contigs.RAST.CDS.1643

5. DCMP Deaminase, EC 3.5.4.12
   dCMP + H2O + H+ <=> dUMP + Ammonium  (cytosol)
   Genes: ERR1022465.contigs.RAST.CDS.3051

6. 5-Nucleotidase (dUMP), EC 3.1.3.5, 3.1.3.89
   dUMP + H2O => Deoxyuridine + phosphate  (cytosol)
   Genes: ERR1022465.contigs.RAST.CDS.3052

7. Deoxycytidine Deaminase, EC 3.5.4.5
   Deoxycytidine + H2O + H+ => Deoxyuridine + Ammonium  (cytosol)
   Genes: ERR1022465.contigs.RAST.CDS.1643

8. DUTP Diphosphatase, EC 3.6.1.-, 3.6.1.23, 3.6.1.9
   dUTP + H2O => dUMP + H+ + Diphosphate  (cytosol)
   Genes: ERR1022465.contigs.RAST.CDS.2676

9. 5-Methylcytosine aminohydrolase, EC 3.5.4.1
   5-Methylcytosine + H2O + H+ => Ammonium + Thymine  (cytosol)
   Genes: ERR1022465.contigs.RAST.CDS.2381

10. P1,P4-Bis(5-nucleosyl)-tetraphosphate nucleotidohydrolase, EC 3.6.1.17
   H2O + P1,P4-Bis(5-uridyl) tetraphosphate; UppppU <=> 2 H+ + UMP + UTP  (cytosol)
   Genes: ERR1022465.contigs.RAST.CDS.1652

Genes: ERR1022465.contigs.RAST.CDS.2381, ERR1022465.contigs.RAST.CDS.1643, ERR1022465.contigs.RAST.CDS.3051, ERR1022465.contigs.RAST.CDS.2676, ERR1022465.contigs.RAST.CDS.3052, ERR1022465.contigs.RAST.CDS.1002, ERR1022465.contigs.RAST.CDS.1652

Subsystem: Pyrimidine catabolism